Nitrogen metabolism in an organism or community that the file does not name
Subsystem of lane122s000520_bin.1.p (franciscozorrilla/soil_auxo), a genome-scale metabolic model of an organism or community that the file does not name. It holds 6 reactions and 8 genes.
The model file names no subsystems; reactions are grouped by the subsystem or pathway that their identifiers have in BiGG, VMH, KEGG or MetaCyc, so a group may be only a fragment of its pathway.

reaction | equation | compartment | EC | gene rule | PMID
ALLTN: Allantoinase | Allantoin + H2O -> Allantoate + H+ | cytosol | 3.5.2.5 | NODE_36_length_50420_cov_22_953459_21 or NODE_5_length_188628_cov_32_334965_133 | -
GLYCL_2: Glycine cleavage system, cytosol | CO2 + 5,10-Methylenetetrahydrofolate + NADH + Ammonium -> Glycine + NAD+ + 5,6,7,8-Tetrahydrofolate | cytosol | 1.4.4.2, 1.8.1.4, 2.1.2.10 | NODE_18_length_100031_cov_26_135392_15 | -
NO3R1bpp: Nitrate reductase (Ubiquinol-8) | Nitrate [periplasm] + Ubiquinol-8 [cytosol] -> H2O [periplasm] + Nitrite [periplasm] + Ubiquinone-8 [cytosol] | several | - | NODE_48_length_36148_cov_22_656788_29 and NODE_48_length_36148_cov_22_656788_30 and NODE_48_length_36148_cov_22_656788_31 | -
NO3R2bpp: Nitrate reductase (Menaquinol-8) (periplasm) | Menaquinol 8 [cytosol] + Nitrate [periplasm] -> H2O [periplasm] + Menaquinone 8 [cytosol] + Nitrite [periplasm] | several | 1.7.99.4 | NODE_48_length_36148_cov_22_656788_29 and NODE_48_length_36148_cov_22_656788_30 and NODE_48_length_36148_cov_22_656788_31 | -
NORZpp: Nitric Oxide reductase (cytochrome b) periplasmic | Menaquinol 8 [cytosol] + 2 Nitric oxide [periplasm] -> H2O [periplasm] + Menaquinone 8 [cytosol] + Nitrous oxide [periplasm] | several | - | NODE_3_length_207985_cov_35_192022_199 | -
UGLYCH: Ureidoglycolate hydrolase | H2O + 2 H+ + (-)-Ureidoglycolate -> CO2 + Glyoxylate + 2 Ammonium | cytosol | 3.5.1.116, 3.5.3.19 | NODE_36_length_50420_cov_22_953459_23 | -

Genes: NODE_36_length_50420_cov_22_953459_21, NODE_5_length_188628_cov_32_334965_133, NODE_18_length_100031_cov_26_135392_15, NODE_48_length_36148_cov_22_656788_29, NODE_48_length_36148_cov_22_656788_30, NODE_48_length_36148_cov_22_656788_31, NODE_3_length_207985_cov_35_192022_199, NODE_36_length_50420_cov_22_953459_23